A KEGG organism pathway
Organism: Aminobacterium sp. MB27-C1 (Prokaryotes > Bacteria > Synergistota > Aminobacterium)
Derived from the reference map by orthology, which does not show that the pathway is active here.

Reaction sequence 1 (genes listed for only part of it):
1. CO2 + D-Ribulose 1,5-bisphosphate <=> 3-Phospho-D-glycerate. Reaction R00024. No gene is listed for this step.
2. 3-Phospho-D-glycerate <=> 3-Phospho-D-glyceroyl phosphate. ATP + 3-Phospho-D-glycerate <=> ADP + 3-Phospho-D-glyceroyl phosphate (R01512, EC 2.7.2.3). Catalysed by phosphoglycerate kinase: RBH88_05905.
3. 3-Phospho-D-glyceroyl phosphate <=> D-Glyceraldehyde 3-phosphate. D-Glyceraldehyde 3-phosphate + Orthophosphate + NAD+ <=> 3-Phospho-D-glyceroyl phosphate + NADH + H+ (R01061, EC 1.2.1.12, 1.2.1.59). Catalysed by glyceraldehyde 3-phosphate dehydrogenase (phosphorylating): gap (RBH88_05910); glyceraldehyde-3-phosphate dehydrogenase (NAD(P)+) (phosphorylating): gap (RBH88_01885). Alternatively: D-Glyceraldehyde 3-phosphate + Orthophosphate + NADP+ <=> 3-Phospho-D-glyceroyl phosphate + NADPH + H+ (R01063, EC 1.2.1.59). Catalysed by glyceraldehyde-3-phosphate dehydrogenase (NAD(P)+) (phosphorylating): gap.
4. D-Glyceraldehyde 3-phosphate <=> Glycerone phosphate (R01015, EC 5.3.1.1). Catalysed by triosephosphate isomerase (TIM): tpiA (RBH88_05900).
5. D-Glyceraldehyde 3-phosphate + Glycerone phosphate <=> D-Fructose 1,6-bisphosphate. D-Fructose 1,6-bisphosphate <=> Glycerone phosphate + D-Glyceraldehyde 3-phosphate (R01068, EC 4.1.2.13). Catalysed by fructose-bisphosphate aldolase, class II: RBH88_07450; fructose-bisphosphate aldolase, class I: RBH88_10840.
6. D-Fructose 1,6-bisphosphate <=> D-Fructose 6-phosphate. D-Fructose 1,6-bisphosphate + H2O <=> D-Fructose 6-phosphate + Orthophosphate (R00762, EC 3.1.3.11). Catalysed by fructose-1,6-bisphosphatase II: glpX (RBH88_04910).
7. D-Fructose 6-phosphate + D-Glyceraldehyde 3-phosphate <=> D-Erythrose 4-phosphate + D-Xylulose 5-phosphate (R01067, EC 2.2.1.1). Catalysed by transketolase: RBH88_02535, RBH88_02540, RBH88_02920.
8. D-Erythrose 4-phosphate + Glycerone phosphate <=> Sedoheptulose 1,7-bisphosphate. Sedoheptulose 1,7-bisphosphate <=> Glycerone phosphate + D-Erythrose 4-phosphate (R01829, EC 4.1.2.13). Catalysed by fructose-bisphosphate aldolase, class II: RBH88_07450; fructose-bisphosphate aldolase, class I: RBH88_10840.
9. From the product of step 7: D-Erythrose 4-phosphate + D-Fructose 6-phosphate <=> Sedoheptulose 7-phosphate + D-Glyceraldehyde 3-phosphate. Sedoheptulose 7-phosphate + D-Glyceraldehyde 3-phosphate <=> D-Erythrose 4-phosphate + D-Fructose 6-phosphate (R08575, EC 2.2.1.2). Catalysed by transaldolase: fsa (RBH88_02450).
10. From the product of step 8: Sedoheptulose 1,7-bisphosphate <=> Sedoheptulose 7-phosphate. Reaction R01845. No gene is listed for this step.
11. Sedoheptulose 7-phosphate + D-Glyceraldehyde 3-phosphate <=> D-Ribose 5-phosphate + D-Xylulose 5-phosphate (R01641, EC 2.2.1.1). Catalysed by transketolase: RBH88_02535, RBH88_02540, RBH88_02920.
12. D-Ribose 5-phosphate <=> D-Ribulose 5-phosphate. Reaction R01056. No gene is listed for this step.
13. From the product of step 11: D-Xylulose 5-phosphate <=> D-Ribulose 5-phosphate. D-Ribulose 5-phosphate <=> D-Xylulose 5-phosphate (R01529, EC 5.1.3.1). Catalysed by ribulose-phosphate 3-epimerase: rpe (RBH88_08605).
14. D-Ribulose 5-phosphate <=> D-Ribulose 1,5-bisphosphate. Reaction R01523. No gene is listed for this step.

Reaction sequence 2 (genes listed for only part of it):
1. beta-D-Glucose 6-phosphate <=> D-Glucono-1,5-lactone 6-phosphate. Reaction R02736 or R10907. No gene is listed for this step.
2. D-Glucono-1,5-lactone 6-phosphate <=> 6-Phospho-D-gluconate. Reaction R02035. No gene is listed for this step.
3. 6-Phospho-D-gluconate <=> D-Ribulose 5-phosphate. Reaction R01528 or R10221. No gene is listed for this step.
4. D-Ribulose 5-phosphate <=> D-Xylulose 5-phosphate. Reaction R01529 (rpe), as in step 13 of reaction sequence 1.
5. From the product of step 3: D-Ribulose 5-phosphate <=> D-Ribose 5-phosphate. Reaction R01056. No gene is listed for this step.
6. D-Ribose 5-phosphate + D-Xylulose 5-phosphate <=> Sedoheptulose 7-phosphate + D-Glyceraldehyde 3-phosphate. Reaction R01641 (RBH88_02535, RBH88_02540, RBH88_02920), as in step 11 of reaction sequence 1.
7. Sedoheptulose 7-phosphate + D-Glyceraldehyde 3-phosphate <=> D-Erythrose 4-phosphate + D-Fructose 6-phosphate. Reaction R08575 (fsa), as in step 9 of reaction sequence 1.
8. D-Erythrose 4-phosphate + D-Xylulose 5-phosphate <=> D-Fructose 6-phosphate + D-Glyceraldehyde 3-phosphate. Reaction R01067 (RBH88_02535, RBH88_02540, RBH88_02920), as in step 7 of reaction sequence 1.
9. D-Fructose 6-phosphate <=> alpha-D-Glucose 6-phosphate. alpha-D-Glucose 6-phosphate <=> D-Fructose 6-phosphate (R13199, EC 5.3.1.9). Catalysed by glucose-6-phosphate isomerase: RBH88_03055.
10. alpha-D-Glucose 6-phosphate <=> beta-D-Glucose 6-phosphate (R02739, EC 5.3.1.9). Catalysed by glucose-6-phosphate isomerase: RBH88_03055.

Reaction sequence 3 (genes listed for only part of it):
1. D-Gluconic acid <=> 2-Dehydro-3-deoxy-D-gluconate. Reaction R01538. No gene is listed for this step.
2. 2-Dehydro-3-deoxy-D-gluconate <=> 2-Dehydro-3-deoxy-6-phospho-D-gluconate. ATP + 2-Dehydro-3-deoxy-D-gluconate <=> ADP + 2-Dehydro-3-deoxy-6-phospho-D-gluconate (R01541, EC 2.7.1.45). Catalysed by 2-dehydro-3-deoxygluconokinase: RBH88_01070.
3. 2-Dehydro-3-deoxy-6-phospho-D-gluconate <=> D-Glyceraldehyde 3-phosphate + Pyruvate (R05605, EC 4.1.2.14). Catalysed by 2-dehydro-3-deoxyphosphogluconate aldolase / (4S)-4-hydroxy-2-oxoglutarate aldolase: eda (RBH88_01065), eda (RBH88_01155).
4. D-Glyceraldehyde 3-phosphate <=> 3-Phospho-D-glyceroyl phosphate. Reaction R01061 (gap), as in step 3 of reaction sequence 1. Alternatively: Reaction R01063 (gap), as in step 3 of reaction sequence 1.
5. 3-Phospho-D-glyceroyl phosphate <=> 3-Phospho-D-glycerate. Reaction R01512 (RBH88_05905), as in step 2 of reaction sequence 1.

Further reactions:
* (S)-Methylmalonyl-CoA <=> (R)-Methylmalonyl-CoA. (R)-Methylmalonyl-CoA <=> (S)-Methylmalonyl-CoA (R02765, EC 5.1.99.1). Catalysed by methylmalonyl-CoA/ethylmalonyl-CoA epimerase: mce (RBH88_09475).
* (R)-Methylmalonyl-CoA <=> Succinyl-CoA (R00833, EC 5.4.99.2). Catalysed by methylmalonyl-CoA mutase, N-terminal domain: RBH88_05620; methylmalonyl-CoA mutase, C-terminal domain: RBH88_05625.
* Fumarate <=> (S)-Malate. (S)-Malate <=> Fumarate + H2O (R01082, EC 4.2.1.2). Catalysed by fumarate hydratase, class II: fumC (RBH88_10270).
* Acetoacetyl-CoA <=> Acetyl-CoA. 2 Acetyl-CoA <=> CoA + Acetoacetyl-CoA (R00238, EC 2.3.1.9). Catalysed by acetyl-CoA C-acetyltransferase: RBH88_04240.
* 2-Hydroxymuconate <=> gamma-Oxalocrotonate (R03966, EC 5.3.2.6). Catalysed by 4-oxalocrotonate tautomerase: RBH88_04060.
* 2-Hydroxy-5-methyl-cis,cis-muconate <=> 2-Oxo-5-methyl-cis-muconate (R05389, EC 5.3.2.6). Catalysed by 4-oxalocrotonate tautomerase: RBH88_04060.
* Acetyl-CoA <=> Pyruvate. 2 Reduced ferredoxin + Acetyl-CoA + CO2 + 2 H+ <=> 2 Oxidized ferredoxin + Pyruvate + CoA (R01196, EC 1.2.7.1, 1.2.7.11). Catalysed by pyruvate ferredoxin oxidoreductase alpha subunit: porA (RBH88_08210); pyruvate ferredoxin oxidoreductase beta subunit: RBH88_08205; pyruvate ferredoxin oxidoreductase delta subunit: RBH88_08215; pyruvate ferredoxin oxidoreductase gamma subunit: RBH88_08220; 2-oxoglutarate/2-oxoacid ferredoxin oxidoreductase subunit alpha: RBH88_02600, vorB (RBH88_05060), RBH88_06170, RBH88_07870; 2-oxoglutarate/2-oxoacid ferredoxin oxidoreductase subunit beta: RBH88_02605, RBH88_05065, RBH88_06165, RBH88_07865; pyruvate-ferredoxin/flavodoxin oxidoreductase: nifJ (RBH88_04750).
* Acetyl-CoA <=> Pyruvate. Pyruvate + CoA + Oxidized flavodoxin <=> Acetyl-CoA + CO2 + Reduced flavodoxin (R10866, EC 1.2.8.1). Catalysed by pyruvate-ferredoxin/flavodoxin oxidoreductase: nifJ.
* Pyruvate <=> Phosphoenolpyruvate. ATP + Pyruvate + H2O <=> AMP + Phosphoenolpyruvate + Orthophosphate (R00199, EC 2.7.9.2). Catalysed by pyruvate, water dikinase: ppsA (RBH88_06350).
* Pyruvate <=> Phosphoenolpyruvate. ATP + Pyruvate + Orthophosphate <=> AMP + Phosphoenolpyruvate + Diphosphate (R00206, EC 2.7.9.1). Catalysed by pyruvate, orthophosphate dikinase: ppdK (RBH88_06355).
* Pyruvate <=> Oxaloacetate. ATP + Pyruvate + HCO3- <=> ADP + Orthophosphate + Oxaloacetate (R00344, EC 6.4.1.1). Catalysed by pyruvate carboxylase subunit B: RBH88_06415.
* Succinate <=> Succinyl-CoA. ATP + Succinate + CoA <=> ADP + Orthophosphate + Succinyl-CoA (R00405, EC 6.2.1.5). Catalysed by succinyl-CoA synthetase alpha subunit: sucD (RBH88_07850); succinyl-CoA synthetase beta subunit: RBH88_07855.
* Succinyl-CoA <=> 2-Oxoglutarate. 2 Reduced ferredoxin + Succinyl-CoA + CO2 + 2 H+ <=> 2 Oxidized ferredoxin + 2-Oxoglutarate + CoA (R01197, EC 1.2.7.11, 1.2.7.3). Catalysed by 2-oxoglutarate/2-oxoacid ferredoxin oxidoreductase subunit alpha: RBH88_02600, vorB, RBH88_06170, RBH88_07870; 2-oxoglutarate/2-oxoacid ferredoxin oxidoreductase subunit beta: RBH88_02605, RBH88_05065, RBH88_06165, RBH88_07865; 2-oxoglutarate ferredoxin oxidoreductase subunit delta: RBH88_05055, RBH88_06175, RBH88_07845; 2-oxoglutarate ferredoxin oxidoreductase subunit gamma: RBH88_05070, RBH88_06160, RBH88_07860.
* (R)-2-Hydroxybutane-1,2,4-tricarboxylate <=> (Z)-But-1-ene-1,2,4-tricarboxylate. (R)-2-Hydroxybutane-1,2,4-tricarboxylate <=> (Z)-But-1-ene-1,2,4-tricarboxylate + H2O (R03444, EC 4.2.1.114). Catalysed by methanogen homoaconitase small subunit: RBH88_00810.
* (Z)-But-1-ene-1,2,4-tricarboxylate <=> Homoisocitrate. Homoisocitrate <=> (Z)-But-1-ene-1,2,4-tricarboxylate + H2O (R04371, EC 4.2.1.114). Catalysed by methanogen homoaconitase small subunit: RBH88_00810.
* (R)-2-Hydroxybutane-1,2,4-tricarboxylate <=> Homoisocitrate (R09720, EC 4.2.1.114). Catalysed by methanogen homoaconitase small subunit: RBH88_00810.
* (R)-(Homo)2-citrate <=> cis-(Homo)2-aconitate. (R)-(Homo)2-citrate <=> cis-(Homo)2-aconitate + H2O (R10392, EC 4.2.1.114). Catalysed by methanogen homoaconitase small subunit: RBH88_00810.
* cis-(Homo)2-aconitate <=> (-)-threo-Iso(homo)2-citrate. cis-(Homo)2-aconitate + H2O <=> (-)-threo-Iso(homo)2-citrate (R10393, EC 4.2.1.114). Catalysed by methanogen homoaconitase small subunit: RBH88_00810.
* (R)-(Homo)2-citrate <=> (-)-threo-Iso(homo)2-citrate (R10391, EC 4.2.1.114). Catalysed by methanogen homoaconitase small subunit: RBH88_00810.
* (R)-(Homo)3-citrate <=> cis-(Homo)3-aconitate. (R)-(Homo)3-citrate <=> cis-(Homo)3-aconitate + H2O (R10395, EC 4.2.1.114). Catalysed by methanogen homoaconitase small subunit: RBH88_00810.
* cis-(Homo)3-aconitate <=> (-)-threo-Iso(homo)3-citrate. cis-(Homo)3-aconitate + H2O <=> (-)-threo-Iso(homo)3-citrate (R10396, EC 4.2.1.114). Catalysed by methanogen homoaconitase small subunit: RBH88_00810.
* (R)-(Homo)3-citrate <=> (-)-threo-Iso(homo)3-citrate (R10394, EC 4.2.1.114). Catalysed by methanogen homoaconitase small subunit: RBH88_00810.
* (2S)-Ethylmalonyl-CoA <=> (2R)-Ethylmalonyl-CoA (R09979, EC 5.1.99.1). Catalysed by methylmalonyl-CoA/ethylmalonyl-CoA epimerase: mce.
* 2-Oxoglutarate <=> L-Glutamate. L-Glutamate + NADP+ + H2O <=> 2-Oxoglutarate + Ammonia + NADPH + H+ (R00248, EC 1.4.1.13, 1.4.1.3). Catalysed by glutamate dehydrogenase (NAD(P)+): RBH88_08715; glutamate synthase (NADPH) small chain: gltA (RBH88_03040).
* L-Lysine <=> D-Lysine (R00460, EC 5.1.1.10). Catalysed by amino-acid racemase: RBH88_07880.
* Glycine <=> L-Serine. 5,10-Methylenetetrahydrofolate + Glycine + H2O <=> Tetrahydrofolate + L-Serine (R00945, EC 2.1.2.1). Catalysed by glycine hydroxymethyltransferase: glyA (RBH88_00345), glyA (RBH88_11115).
* Hydroxypyruvate <=> D-Glycerate. D-Glycerate + NAD+ <=> Hydroxypyruvate + NADH + H+ (R01388, EC 1.1.1.26). Catalysed by glyoxylate reductase: RBH88_04450.
* D-Glycerate <=> 2-Phospho-D-glycerate. D-Glycerate + ATP <=> 2-Phospho-D-glycerate + ADP (R08572, EC 2.7.1.165). Catalysed by glycerate 2-kinase: RBH88_04045.
* 2-Phospho-D-glycerate <=> Phosphoenolpyruvate. 2-Phospho-D-glycerate <=> Phosphoenolpyruvate + H2O (R00658, EC 4.2.1.11). Catalysed by enolase 1/2/3: eno (RBH88_07345).
* Phenylacetic acid <=> Phenylacetyl-CoA. ATP + Phenylacetic acid + CoA <=> AMP + Diphosphate + Phenylacetyl-CoA (R02539, EC 6.2.1.30). Catalysed by phenylacetate-CoA ligase: RBH88_07790.
* CO2 <=> Formylmethanofuran. Formylmethanofuran + 2 Oxidized ferredoxin + H2O <=> Methanofuran + 2 Reduced ferredoxin + CO2 + 2 H+ (R03015, EC 1.2.7.12). Catalysed by formylmethanofuran dehydrogenase subunit E: RBH88_10610.
* Acetate <=> Acetyl phosphate. ATP + Acetate <=> ADP + Acetyl phosphate (R00315, EC 2.7.2.1). Catalysed by acetate kinase: RBH88_04780.
* Formate + Tetrahydrofolate <=> 10-Formyltetrahydrofolate. Tetrahydrofolate + Formate + ATP <=> ADP + Orthophosphate + 10-Formyltetrahydrofolate (R00943, EC 6.3.4.3). Catalysed by formate--tetrahydrofolate ligase: RBH88_01900, RBH88_01945.
* 10-Formyltetrahydrofolate <=> 5,10-Methenyltetrahydrofolate. 5,10-Methenyltetrahydrofolate + H2O <=> 10-Formyltetrahydrofolate + H+ (R01655, EC 3.5.4.9). Catalysed by methylenetetrahydrofolate dehydrogenase (NADP+) / methenyltetrahydrofolate cyclohydrolase: folD (RBH88_01905).
* 5,10-Methenyltetrahydrofolate <=> 5,10-Methylenetetrahydrofolate. 5,10-Methylenetetrahydrofolate + NADP+ <=> 5,10-Methenyltetrahydrofolate + NADPH (R01220, EC 1.5.1.5). Catalysed by methylenetetrahydrofolate dehydrogenase (NADP+) / methenyltetrahydrofolate cyclohydrolase: folD.
* (2R)-O-Phospho-3-sulfolactate <=> (2R)-3-Sulfolactate. (2R)-O-Phospho-3-sulfolactate + H2O <=> (2R)-3-Sulfolactate + Orthophosphate (R05789, EC 3.1.3.71). Catalysed by 2-phosphosulfolactate phosphatase: RBH88_03805.
* (2R)-3-Sulfolactate <=> 3-Sulfopyruvate. (2R)-3-Sulfolactate + NAD+ <=> 3-Sulfopyruvate + NADH + H+ (R07136, EC 1.1.1.337). Catalysed by L-2-hydroxycarboxylate dehydrogenase (NAD+): RBH88_01185, RBH88_03665.
* D-Galactonate <=> 2-Dehydro-3-deoxy-D-galactonate. D-Galactonate <=> 2-Dehydro-3-deoxy-D-galactonate + H2O (R03033, EC 4.2.1.6). Catalysed by galactonate dehydratase: dgoD (RBH88_01075).
* D-Glyceraldehyde <=> D-Glycerate. D-Glyceraldehyde + H2O + Oxidized ferredoxin <=> D-Glycerate + H+ + Reduced ferredoxin (R08571, EC 1.2.7.5). Catalysed by aldehyde:ferredoxin oxidoreductase: RBH88_02955, RBH88_07920, RBH88_10010, RBH88_11335.
* L-Aspartate <=> 4-Phospho-L-aspartate. ATP + L-Aspartate <=> ADP + 4-Phospho-L-aspartate (R00480, EC 2.7.2.4). Catalysed by aspartate kinase: RBH88_10955.
* 4-Phospho-L-aspartate <=> L-Aspartate 4-semialdehyde. L-Aspartate 4-semialdehyde + Orthophosphate + NADP+ <=> 4-Phospho-L-aspartate + NADPH + H+ (R02291, EC 1.2.1.11). Catalysed by aspartate-semialdehyde dehydrogenase: RBH88_10975.
* D-Altronate <=> 2-Dehydro-3-deoxy-D-gluconate. D-Altronate <=> 2-Dehydro-3-deoxy-D-gluconate + H2O (R01540, EC 4.2.1.7). Catalysed by altronate hydrolase: RBH88_01040; altronate dehydratase small subunit: RBH88_01145, RBH88_04035; altronate dehydratase large subunit: RBH88_01150, RBH88_04040.
* D-Fructose 6-phosphate <=> D-Fructose 1,6-bisphosphate. ATP + D-Fructose 6-phosphate <=> ADP + D-Fructose 1,6-bisphosphate (R00756, EC 2.7.1.11). Catalysed by 6-phosphofructokinase 1: pfkA (RBH88_02430).
* Oxaloacetate <=> Phosphoenolpyruvate. ATP + Oxaloacetate <=> ADP + Phosphoenolpyruvate + CO2 (R00341, EC 4.1.1.49). Catalysed by phosphoenolpyruvate carboxykinase (ATP): RBH88_01800.
* Acetate <=> Acetyl-CoA. ATP + Acetate + CoA <=> ADP + Acetyl-CoA + Orthophosphate (R00229, EC 6.2.1.13). Catalysed by acetate---CoA ligase (ADP-forming): RBH88_07530.
* Glycolate <=> Glyoxylate. Glycolate + NAD+ <=> Glyoxylate + NADH + H+ (R00717, EC 1.1.1.26). Catalysed by glyoxylate reductase: RBH88_04450.
* Pyruvate <=> Phosphoenolpyruvate. ATP + Pyruvate <=> ADP + Phosphoenolpyruvate (R00200, EC 2.7.1.40). Catalysed by pyruvate kinase: pyk (RBH88_06510).
* Pyruvate <=> Acetyl-CoA. Pyruvate + CoA + NAD+ <=> Acetyl-CoA + CO2 + NADH + H+ (R00209, EC 1.2.1.104). Catalysed by dihydrolipoyl dehydrogenase: lpdA (RBH88_01680), RBH88_01685; pyruvate dehydrogenase E2 component (dihydrolipoyllysine-residue acetyltransferase): RBH88_01675.
* L-Glutamate <=> L-Glutamine. 2 L-Glutamate + NADP+ <=> L-Glutamine + 2-Oxoglutarate + NADPH + H+ (R00114, EC 1.4.1.13). Catalysed by glutamate synthase (NADPH) small chain: gltA.
* L-Glutamate <=> 2-Oxoglutarate. L-Glutamate + NAD+ + H2O <=> 2-Oxoglutarate + Ammonia + NADH + H+ (R00243, EC 1.4.1.3). Catalysed by glutamate dehydrogenase (NAD(P)+): RBH88_08715.
* 2-Oxoglutarate <=> Succinyl-CoA. 2-Oxoglutarate + CoA + NAD+ <=> Succinyl-CoA + CO2 + NADH + H+ (R08549, EC 1.2.1.105). Catalysed by dihydrolipoyl dehydrogenase: lpdA, RBH88_01685.
* 4-Aminobutanoate <=> Succinate semialdehyde. 4-Aminobutanoate + 2-Oxoglutarate <=> Succinate semialdehyde + L-Glutamate (R01648, EC 2.6.1.19). Catalysed by 4-aminobutyrate aminotransferase: RBH88_00915, RBH88_01095.
* L-Glutamate <=> L-Glutamyl-tRNA(Glu). tRNA(Glu) + L-Glutamate + ATP <=> L-Glutamyl-tRNA(Glu) + Diphosphate + AMP (R05578, EC 6.1.1.17). Catalysed by glutamyl-tRNA synthetase: gltX (RBH88_03905), gltX (RBH88_05245).
* 3-Phospho-D-glycerate <=> 3-Phosphonooxypyruvate. 3-Phospho-D-glycerate + NAD+ <=> 3-Phosphonooxypyruvate + NADH + H+ (R01513, EC 1.1.1.95). Catalysed by D-3-phosphoglycerate dehydrogenase / 2-oxoglutarate reductase: RBH88_00870, RBH88_11205.
* D-Ribose 5-phosphate <=> 5-Phospho-alpha-D-ribose 1-diphosphate. ATP + D-Ribose 5-phosphate <=> AMP + 5-Phospho-alpha-D-ribose 1-diphosphate (R01049, EC 2.7.6.1). Catalysed by ribose-phosphate pyrophosphokinase: RBH88_06440.
* Glutaconyl-1-CoA <=> Crotonoyl-CoA. Glutaconyl-1-CoA <=> Crotonoyl-CoA + CO2 (R03028, EC 1.3.8.6, 7.2.4.5). Catalysed by carboxybiotin decarboxylase: RBH88_01880, RBH88_05650, RBH88_09455; glutaconyl-CoA/methylmalonyl-CoA decarboxylase subunit gamma: RBH88_05645, RBH88_09460.
* L-Serine <=> O-Acetyl-L-serine. L-Serine + Acetyl-CoA <=> O-Acetyl-L-serine + CoA (R00586, EC 2.3.1.30). Catalysed by serine O-acetyltransferase: cysE (RBH88_10395).
* Hydrogen sulfide + O-Acetyl-L-serine <=> Acetate + L-Cysteine. O-Acetyl-L-serine + Hydrogen sulfide <=> L-Cysteine + Acetate (R00897, EC 2.5.1.47). Catalysed by cysteine synthase: RBH88_09870, cysK (RBH88_10400).
* L-Serine <=> 5,10-Methylenetetrahydromethanopterin. L-Serine + 5,6,7,8-Tetrahydromethanopterin <=> 5,10-Methylenetetrahydromethanopterin + Glycine + H2O (R09099, EC 2.1.2.1). Catalysed by glycine hydroxymethyltransferase: glyA.
* 2-Phospho-D-glycerate <=> 3-Phospho-D-glycerate (R01518, EC 5.4.2.12). Catalysed by 2,3-bisphosphoglycerate-independent phosphoglycerate mutase: RBH88_07550, RBH88_08735.
* alpha-D-Glucose 6-phosphate <=> beta-D-Fructose 6-phosphate (R02740, EC 5.3.1.9). Catalysed by glucose-6-phosphate isomerase: RBH88_03055.
* Phenolic phosphate <=> 4-Hydroxybenzoate. Phenolic phosphate + CO2 + H2O <=> 4-Hydroxybenzoate + Orthophosphate (R05603, EC 4.1.1.123). Catalysed by phenyl-phosphate phosphatase/carboxylase subunit delta: RBH88_02330.
* Formate <=> CO2. Formate + NAD+ <=> H+ + CO2 + NADH (R00519, EC 1.17.1.9). Catalysed by formate dehydrogenase major subunit: RBH88_01845.
* Formylmethanofuran <=> Formate. Formylmethanofuran + H2O <=> Formate + Methanofuran (R08060, EC 1.2.7.12). Catalysed by formylmethanofuran dehydrogenase subunit E: RBH88_10610.
* (2R,3S)-2,3-Dimethylmalate <=> Pyruvate. (2R,3S)-2,3-Dimethylmalate <=> Propanoate + Pyruvate (R01355, EC 4.1.3.32). Catalysed by 2,3-dimethylmalate lyase: RBH88_00825, RBH88_03590.
* Coenzyme F420 <=> Reduced coenzyme F420. Coenzyme F420 + Hydrogen <=> Reduced coenzyme F420 (R03025, EC 1.12.98.1). Catalysed by coenzyme F420 hydrogenase subunit beta: RBH88_00695.
* L-Aspartate 4-semialdehyde <=> (2S,4S)-4-Hydroxy-2,3,4,5-tetrahydrodipicolinate. L-Aspartate 4-semialdehyde + Pyruvate <=> (2S,4S)-4-Hydroxy-2,3,4,5-tetrahydrodipicolinate + H2O (R10147, EC 4.3.3.7). Catalysed by 4-hydroxy-tetrahydrodipicolinate synthase: RBH88_00075, dapA (RBH88_10970).
* Xanthine <=> Urate. Xanthine + NAD+ + H2O <=> Urate + NADH + H+ (R02103, EC 1.17.1.4). Catalysed by xanthine dehydrogenase small subunit: RBH88_05555.
* (S)-Allantoin <=> Allantoate. (S)-Allantoin + H2O <=> Allantoate (R02425, EC 3.5.2.5). Catalysed by allantoinase: allB (RBH88_07900).
* Ammonia <=> L-Glutamine. ATP + L-Glutamate + Ammonia <=> ADP + Orthophosphate + L-Glutamine (R00253, EC 6.3.1.2). Catalysed by glutamine synthetase: RBH88_02790.
* Allantoate <=> (S)-Ureidoglycine. Allantoate + H2O <=> (S)-Ureidoglycine + Ammonia + CO2 (R02423, EC 3.5.3.9). Catalysed by allantoate deiminase: RBH88_05120, RBH88_11175.
* (S)-Allantoin <=> (R)(-)-Allantoin (R03925, EC 5.1.99.3). Catalysed by allantoin racemase: RBH88_07905.
* Acrylic acid <=> Acrylamide. Acrylic acid + Ammonia <=> Acrylamide + H2O (R05551, EC 3.5.1.4). Catalysed by amidase: RBH88_00980.
* 3'-Phosphoadenylyl sulfate <=> Adenylyl sulfate. 3'-Phosphoadenylyl sulfate + H2O <=> Adenylyl sulfate + Orthophosphate (R00508, EC 3.1.3.7). Catalysed by bifunctional oligoribonuclease and PAP phosphatase NrnA: RBH88_05295.
* Carbamoyl phosphate <=> Ammonia + CO2. ATP + Ammonia + HCO3- <=> ADP + Carbamoyl phosphate + H2O (R00150, EC 2.7.2.2). Catalysed by carbamate kinase: arcC (RBH88_09815).
* D-Glucose 1-phosphate <=> UDP-glucose. UTP + D-Glucose 1-phosphate <=> Diphosphate + UDP-glucose (R00289, EC 2.7.7.9). Catalysed by UTP--glucose-1-phosphate uridylyltransferase: galU (RBH88_06475).
* O-Phospho-L-serine <=> L-Serine. O-Phospho-L-serine + H2O <=> L-Serine + Orthophosphate (R00582, EC 3.1.3.3). Catalysed by phosphoserine phosphatase: cobC (RBH88_02285), RBH88_02630.
* Ethanol <=> Acetaldehyde. Ethanol + NAD+ <=> Acetaldehyde + NADH + H+ (R00754, EC 1.1.1.1). Catalysed by alcohol dehydrogenase: RBH88_01535.
* D-Fructose 1-phosphate <=> Glycerone phosphate. D-Fructose 1-phosphate <=> Glycerone phosphate + D-Glyceraldehyde (R02568, EC 4.1.2.13). Catalysed by fructose-bisphosphate aldolase, class II: RBH88_07450; fructose-bisphosphate aldolase, class I: RBH88_10840.
* beta-D-Glucose <=> beta-D-Glucose 6-phosphate. ATP + beta-D-Glucose <=> ADP + beta-D-Glucose 6-phosphate (R01600, EC 2.7.1.2). Catalysed by glucokinase: RBH88_08875.
* alpha-D-Glucose <=> alpha-D-Glucose 6-phosphate. ATP + alpha-D-Glucose <=> ADP + alpha-D-Glucose 6-phosphate (R01786, EC 2.7.1.2). Catalysed by glucokinase: RBH88_08875.
* D-Glucose 1-phosphate <=> alpha-D-Glucose 6-phosphate (R00959, EC 5.4.2.2). Catalysed by phosphomannomutase / phosphoglucomutase: RBH88_08435.
* L-Homoserine <=> O-Phospho-L-homoserine. ATP + L-Homoserine <=> ADP + O-Phospho-L-homoserine (R01771, EC 2.7.1.39). Catalysed by homoserine kinase: thrB (RBH88_07440).
* O-Phospho-L-homoserine <=> L-Threonine. O-Phospho-L-homoserine + H2O <=> L-Threonine + Orthophosphate (R01466, EC 4.2.3.1). Catalysed by threonine synthase: thrC (RBH88_07445), RBH88_09875, RBH88_10515, thrC (RBH88_10520).
* L-Threonine <=> Glycine. L-Threonine <=> Glycine + Acetaldehyde (R00751, EC 4.1.2.48). Catalysed by threonine aldolase: ltaE (RBH88_09325).
* L-Homoserine <=> L-Aspartate 4-semialdehyde. L-Homoserine + NAD+ <=> L-Aspartate 4-semialdehyde + NADH + H+ (R01773, EC 1.1.1.3). Catalysed by homoserine dehydrogenase: RBH88_07835, RBH88_07960, RBH88_09345.
* L-Homoserine <=> L-Aspartate 4-semialdehyde. L-Homoserine + NADP+ <=> L-Aspartate 4-semialdehyde + NADPH + H+ (R01775, EC 1.1.1.3). Catalysed by homoserine dehydrogenase: RBH88_07835, RBH88_07960, RBH88_09345.
* N-Succinyl-LL-2,6-diaminoheptanedioate <=> LL-2,6-Diaminoheptanedioate. N-Succinyl-LL-2,6-diaminoheptanedioate + H2O <=> Succinate + LL-2,6-Diaminoheptanedioate (R02734, EC 3.5.1.18). Catalysed by succinyl-diaminopimelate desuccinylase: pepV (RBH88_00250), RBH88_00605, RBH88_01915, RBH88_02725, RBH88_09015.
* LL-2,6-Diaminoheptanedioate <=> meso-2,6-Diaminoheptanedioate (R02735, EC 5.1.1.7). Catalysed by diaminopimelate epimerase: dapF (RBH88_09725).
* meso-2,6-Diaminoheptanedioate <=> L-Lysine. meso-2,6-Diaminoheptanedioate <=> L-Lysine + CO2 (R00451, EC 4.1.1.20). Catalysed by diaminopimelate decarboxylase: lysA (RBH88_09740).
* L-Fuculose 1-phosphate <=> (S)-Lactaldehyde + Glycerone phosphate. L-Fuculose 1-phosphate <=> Glycerone phosphate + (S)-Lactaldehyde (R02262, EC 4.1.2.17). Catalysed by L-fuculose-phosphate aldolase: RBH88_08110.
* 2-Carboxy-2,5-dihydro-5-oxofuran-2-acetate <=> 3-Carboxy-cis,cis-muconate (R03307, EC 5.5.1.2). Catalysed by 3-carboxy-cis,cis-muconate cycloisomerase: purB (RBH88_10260).
* 3-Hydroxy-3-(4-methylpent-3-en-1-yl)glutaryl-CoA <=> 7-Methyl-3-oxo-6-octenoyl-CoA. 3-Hydroxy-3-(4-methylpent-3-en-1-yl)glutaryl-CoA <=> 7-Methyl-3-oxo-6-octenoyl-CoA + Acetate (R08090, EC 4.1.3.4). Catalysed by hydroxymethylglutaryl-CoA lyase: RBH88_03560.
* 2,3,4,5-Tetrahydrodipicolinate <=> (2S,4S)-4-Hydroxy-2,3,4,5-tetrahydrodipicolinate. 2,3,4,5-Tetrahydrodipicolinate + NAD+ + H2O <=> (2S,4S)-4-Hydroxy-2,3,4,5-tetrahydrodipicolinate + NADH + H+ (R04198, EC 1.17.1.8). Catalysed by 4-hydroxy-tetrahydrodipicolinate reductase: RBH88_10965.
* 2,3,4,5-Tetrahydrodipicolinate <=> (2S,4S)-4-Hydroxy-2,3,4,5-tetrahydrodipicolinate. 2,3,4,5-Tetrahydrodipicolinate + NADP+ + H2O <=> (2S,4S)-4-Hydroxy-2,3,4,5-tetrahydrodipicolinate + NADPH + H+ (R04199, EC 1.17.1.8). Catalysed by 4-hydroxy-tetrahydrodipicolinate reductase: RBH88_10965.
* N-Succinyl-LL-2,6-diaminoheptanedioate <=> N-Succinyl-2-L-amino-6-oxoheptanedioate. N-Succinyl-LL-2,6-diaminoheptanedioate + 2-Oxoglutarate <=> N-Succinyl-2-L-amino-6-oxoheptanedioate + L-Glutamate (R04475, EC 2.6.1.17). Catalysed by acetylornithine/N-succinyldiaminopimelate aminotransferase: RBH88_10950.
* trans-3-Chloro-2-propene-1-ol <=> trans-3-Chloroallyl aldehyde. trans-3-Chloro-2-propene-1-ol + NAD+ <=> trans-3-Chloroallyl aldehyde + NADH + H+ (R05233, EC 1.1.1.1). Catalysed by alcohol dehydrogenase: RBH88_01535.
* cis-3-Chloro-2-propene-1-ol <=> cis-3-Chloroallyl aldehyde. cis-3-Chloro-2-propene-1-ol + NAD+ <=> cis-3-Chloroallyl aldehyde + NADH + H+ (R05234, EC 1.1.1.1). Catalysed by alcohol dehydrogenase: RBH88_01535.
* 1-Hydroxymethylnaphthalene <=> 1-Naphthaldehyde. 1-Hydroxymethylnaphthalene + NAD+ <=> 1-Naphthaldehyde + NADH + H+ (R06917, EC 1.1.1.1). Catalysed by alcohol dehydrogenase: RBH88_01535.
* (2-Naphthyl)methanol <=> 2-Naphthaldehyde. (2-Naphthyl)methanol + NAD+ <=> 2-Naphthaldehyde + NADH + H+ (R06927, EC 1.1.1.1). Catalysed by alcohol dehydrogenase: RBH88_01535.
* 2-Phenylacetamide <=> Phenylacetic acid. 2-Phenylacetamide + H2O <=> Phenylacetic acid + Ammonia (R02540, EC 3.5.1.4). Catalysed by amidase: RBH88_00980.
* Phenylacetonitrile <=> Phenylacetic acid. Phenylacetonitrile + 2 H2O <=> Phenylacetic acid + Ammonia (R07855, EC 3.5.5.1). Catalysed by nitrilase: RBH88_07375.
* 3-Hydroxy-5-oxohexanoate <=> 3-Hydroxy-5-oxohexanoyl-CoA. 3-Hydroxy-5-oxohexanoate + Acetyl-CoA <=> 3-Hydroxy-5-oxohexanoyl-CoA + Acetate (R07832, EC 2.8.3.8). Catalysed by acetate CoA/acetoacetate CoA-transferase alpha subunit: RBH88_04230; acetate CoA/acetoacetate CoA-transferase beta subunit: RBH88_04235.
* Benzonitrile <=> Benzoate. Benzonitrile + 2 H2O <=> Benzoate + Ammonia (R05591, EC 3.5.5.1). Catalysed by nitrilase: RBH88_07375.
* Benzamide <=> Benzoate. Benzamide + H2O <=> Benzoate + Ammonia (R05590, EC 3.5.1.4). Catalysed by amidase: RBH88_00980.
* 2,4-Diamino-6-nitrotoluene <=> 2,4-Diamino-6-hydroxylaminotoluene (R08034, EC 1.2.7.1). Catalysed by pyruvate ferredoxin oxidoreductase alpha subunit: porA; pyruvate ferredoxin oxidoreductase beta subunit: RBH88_08205; pyruvate ferredoxin oxidoreductase delta subunit: RBH88_08215; pyruvate ferredoxin oxidoreductase gamma subunit: RBH88_08220.

This pathway is Microbial metabolism in diverse environments - Aminobacterium sp. MB27-C1.
KEGG pathway amiz01120
Class: Pathway map

Related pathways:
* Glycolysis / Gluconeogenesis; Citrate cycle (TCA cycle); Pentose phosphate pathway; Fructose and mannose metabolism; Purine metabolism; Glycine, serine and threonine metabolism; Lysine biosynthesis; Lysine degradation; Tyrosine metabolism; Phenylalanine metabolism; Benzoate degradation; Inositol phosphate metabolism; Pyruvate metabolism; Chloroalkane and chloroalkene degradation; Naphthalene degradation; Aminobenzoate degradation; Glyoxylate and dicarboxylate metabolism; Styrene degradation; Methane metabolism; Carbon fixation by Calvin cycle; Other carbon fixation pathways; Nicotinate and nicotinamide metabolism; Nitrogen metabolism; Sulfur metabolism
